O-Antigen nucleotide sugar biosynthesis - Plantactinospora sp. KBS50
KEGG pathway plk00541
Organism: Plantactinospora sp. KBS50 (Prokaryotes > Bacteria > Actinomycetota > Plantactinospora)
The steps and any description are KEGG's general ones. This genome's genes are matched to them by orthology.
Class: Metabolism > Glycan biosynthesis and metabolism

The O-antigen is a repetitive glycan polymer with a repeat unit of two to six sugar residues, and comprises the outermost and immunogenic domain of the lipopolysaccharide (map00540). Most of the sugar residues are derived from nucleotide sugars and the genes for their biosynthesis seem to be well conserved among Gram-negative bacterial species. They include UDP-sugars synthesized from Glc-1P via UDP-Glc or from GlcNAc-1P via UDP-GlcNAc, GDP-sugars synthesized from Fru-6P via GDP-Man, and dTDP-sugars and CDP-sugars synthesized from Glc-1P via dTDP-Glc and CDP-Glc, respectively. CMP-sugars are also synthesized from UDP-GlcNAc. The O-antigen nucleotide sugar biosynthesis genes often form gene clusters with glycosyltransferase genes and other processing genes such as for translocation and polymerization.

dTDP-L-Rha biosynthesis, Glc-1P => dTDP-L-Rha (module M00793, complete in this genome)
1) D-Glucose 1-phosphate => dTDP-glucose. dTTP + D-Glucose 1-phosphate <=> Diphosphate + dTDP-glucose (R02328, EC 2.7.7.24). Catalysed by glucose-1-phosphate thymidylyltransferase: CIK06_11025.
2) dTDP-glucose => dTDP-4-oxo-6-deoxy-D-glucose. dTDP-glucose <=> dTDP-4-oxo-6-deoxy-D-glucose + H2O (R06513, EC 4.2.1.46). Catalysed by dTDP-glucose 4,6-dehydratase: rfbB (CIK06_11030), rfbB (CIK06_14020), CIK06_28515.
3) dTDP-4-oxo-6-deoxy-D-glucose <=> dTDP-4-dehydro-beta-L-rhamnose (R06514, EC 5.1.3.13). Catalysed by dTDP-4-dehydrorhamnose 3,5-epimerase: CIK06_14030.
4) dTDP-4-dehydro-beta-L-rhamnose => dTDP-L-rhamnose. dTDP-L-rhamnose + NADP+ <=> dTDP-4-dehydro-beta-L-rhamnose + NADPH + H+ (R02777, EC 1.1.1.133). Catalysed by dTDP-4-dehydrorhamnose reductase: CIK06_11420, rfbD (CIK06_14015).

UDP-L-FucNAc biosynthesis, UDP-GlcNAc => UDP-L-FucNAc (module M00923, complete in this genome)
1) UDP-N-acetyl-alpha-D-glucosamine => UDP-2-acetamido-2,6-dideoxy-beta-L-arabino-hexos-4-ulose. UDP-N-acetyl-alpha-D-glucosamine <=> UDP-2-acetamido-2,6-dideoxy-beta-L-arabino-hexos-4-ulose + H2O (R09697, EC 4.2.1.115). Catalysed by UDP-N-acetylglucosamine 4,6-dehydratase: CIK06_10360, pseB (CIK06_15465).
2) UDP-2-acetamido-2,6-dideoxy-beta-L-arabino-hexos-4-ulose <=> UDP-2-acetamido-2,6-dideoxy-beta-L-lyxo-4-hexulose (R12553, EC 1.1.1.367). Catalysed by UDP-2-acetamido-2,6-beta-L-arabino-hexul-4-ose reductase: CIK06_10365.
3) UDP-2-acetamido-2,6-dideoxy-beta-L-lyxo-4-hexulose => UDP-2-acetamido-2,6-dideoxy-beta-L-talose. UDP-2-acetamido-2,6-dideoxy-beta-L-lyxo-4-hexulose + NADPH + H+ <=> UDP-2-acetamido-2,6-dideoxy-beta-L-talose + NADP+ (R12552, EC 1.1.1.367). Catalysed by UDP-2-acetamido-2,6-beta-L-arabino-hexul-4-ose reductase: CIK06_10365.
4) UDP-2-acetamido-2,6-dideoxy-beta-L-talose <=> UDP-N-acetyl-beta-L-fucosamine (R10676, EC 5.1.3.28). Catalysed by UDP-N-acetyl-L-fucosamine synthase: CIK06_10370.

ADP-LDmanHep biosynthesis, sedoheptulose-7P => ADP-LDmanHep (module M00064, partly present)
1) Sedoheptulose 7-phosphate <=> D-glycero-beta-D-manno-Heptose 7-phosphate (R05645, EC 5.3.1.28). Catalysed by D-sedoheptulose 7-phosphate isomerase: CIK06_10855.
2) D-glycero-beta-D-manno-Heptose 7-phosphate => D-glycero-beta-D-manno-Heptose 1,7-bisphosphate. ATP + D-glycero-beta-D-manno-Heptose 7-phosphate <=> ADP + D-glycero-beta-D-manno-Heptose 1,7-bisphosphate (R05646, EC 2.7.1.167). Catalysed by D-beta-D-heptose 7-phosphate kinase / D-beta-D-heptose 1-phosphate adenosyltransferase: rfaE2 (CIK06_02550).
3) D-glycero-beta-D-manno-Heptose 1,7-bisphosphate => D-glycero-beta-D-manno-Heptose 1-phosphate. Reaction R05647. No gene is listed for this step.
4) D-glycero-beta-D-manno-Heptose 1-phosphate => ADP-D-glycero-beta-D-manno-heptose. ATP + D-glycero-beta-D-manno-Heptose 1-phosphate <=> Diphosphate + ADP-D-glycero-beta-D-manno-heptose (R05644, EC 2.7.7.70). Catalysed by D-beta-D-heptose 7-phosphate kinase / D-beta-D-heptose 1-phosphate adenosyltransferase: rfaE2; D-glycero-beta-D-manno-heptose 1-phosphate adenylyltransferase: CIK06_27580.
5) ADP-D-glycero-beta-D-manno-heptose => ADP-L-glycero-beta-D-manno-heptose. Reaction R05176. No gene is listed for this step.

GDP-D-Rha biosynthesis, GDP-Man => GDP-D-Rha (module M01018, partly present)
1) GDP-mannose => GDP-4-dehydro-6-deoxy-D-mannose. Reaction R00888. No gene is listed for this step.
2) GDP-4-dehydro-6-deoxy-D-mannose => GDP-6-deoxy-D-mannose. GDP-6-deoxy-D-mannose + NAD+ <=> GDP-4-dehydro-6-deoxy-D-mannose + NADH + H+ (R03397, EC 1.1.1.281). Catalysed by GDP-4-dehydro-6-deoxy-D-mannose reductase: CIK06_06155. Alternatively: GDP-6-deoxy-D-mannose + NADP+ <=> GDP-4-dehydro-6-deoxy-D-mannose + NADPH + H+ (R03399, EC 1.1.1.281). Catalysed by GDP-4-dehydro-6-deoxy-D-mannose reductase: CIK06_06155.

Further reactions
- UDP-glucose => UDP-glucuronate. UDP-glucose + H2O + 2 NAD+ <=> UDP-glucuronate + 2 NADH + 2 H+ (R00286, EC 1.1.1.22). Catalysed by UDPglucose 6-dehydrogenase: CIK06_05135, CIK06_28125.
- D-Glucose 1-phosphate <=> CDP-glucose. CTP + D-Glucose 1-phosphate <=> Diphosphate + CDP-glucose (R00956, EC 2.7.7.33). Catalysed by glucose-1-phosphate cytidylyltransferase: CIK06_23065.
- CDP-3,6-dideoxy-D-glucose <=> CDP-3,6-dideoxy-D-mannose (R04266, EC 5.1.3.10). Catalysed by CDP-paratose 2-epimerase: CIK06_00430.
- UDP-N-acetyl-alpha-D-glucosamine => UDP-N-acetyl-2-amino-2-deoxy-D-glucuronate. UDP-N-acetyl-alpha-D-glucosamine + 2 NAD+ + H2O <=> UDP-N-acetyl-2-amino-2-deoxy-D-glucuronate + 2 NADH + 2 H+ (R00421, EC 1.1.1.136). Catalysed by UDP-N-acetyl-D-glucosamine dehydrogenase: CIK06_14660.
- Sedoheptulose 7-phosphate <=> D-glycero-alpha-D-manno-Heptose 7-phosphate (R09769, EC 5.3.1.28). Catalysed by D-sedoheptulose 7-phosphate isomerase: CIK06_10855.
- UDP-N-acetyl-alpha-D-glucosamine <=> UDP-N-acetyl-D-mannosamine (R00420, EC 5.1.3.14). Catalysed by UDP-N-acetylglucosamine 2-epimerase (non-hydrolysing): CIK06_12295.
- D-Mannose 1-phosphate <=> GDP-mannose. GTP + D-Mannose 1-phosphate <=> Diphosphate + GDP-mannose (R00885, EC 2.7.7.13). Catalysed by mannose-1-phosphate guanylyltransferase: CIK06_05175.
- D-Glucose 1-phosphate <=> UDP-glucose. UTP + D-Glucose 1-phosphate <=> Diphosphate + UDP-glucose (R00289, EC 2.7.7.9). Catalysed by UTP--glucose-1-phosphate uridylyltransferase: CIK06_03205.
- N-Acetyl-alpha-D-glucosamine 1-phosphate => UDP-N-acetyl-alpha-D-glucosamine. UTP + N-Acetyl-alpha-D-glucosamine 1-phosphate <=> Diphosphate + UDP-N-acetyl-alpha-D-glucosamine (R00416, EC 2.7.7.23). Catalysed by bifunctional UDP-N-acetylglucosamine pyrophosphorylase / glucosamine-1-phosphate N-acetyltransferase: glmU (CIK06_03665).

Compounds on the reference map, across all species
UDP-glucose; UDP-N-acetyl-alpha-D-glucosamine; UDP-alpha-D-galactose; D-Fructose 6-phosphate; GDP-mannose; D-Glucose 1-phosphate; CMP-N-acetylneuraminate; UDP-glucuronate; UDP-N-acetyl-D-galactosamine; N-Acetylneuraminate; D-Mannose 6-phosphate; GDP-L-fucose; CDP-glucose; UDP-D-galacturonate; D-Mannose 1-phosphate; N-Acetyl-D-mannosamine; dTDP-4-dehydro-beta-L-rhamnose; dTDP-glucose; UDP-N-acetyl-D-mannosamine; CDP-4-dehydro-6-deoxy-D-glucose; GDP-4-dehydro-6-deoxy-D-mannose; CDP-abequose; UDP-L-iduronate; GDP-6-deoxy-D-talose; GDP-6-deoxy-D-mannose; dTDP-6-deoxy-beta-L-talose; dTDP-L-rhamnose; CDP-3,6-dideoxy-D-glucose; CDP-3,6-dideoxy-D-mannose; UDP-alpha-D-galactofuranose; dTDP-4-amino-4,6-dideoxy-D-glucose; CDP-4-dehydro-3,6-dideoxy-D-glucose; dTDP-4-amino-4,6-dideoxy-D-galactose; N-Acetyl-alpha-D-glucosamine 1-phosphate; UDP-N-acetyl-2-amino-2-deoxy-D-glucuronate; UDP-2-acetamido-4-dehydro-2,6-dideoxyglucose; UDP-2-acetamido-4-amino-2,4,6-trideoxy-alpha-D-glucose; dTDP-4-acetamido-4,6-dideoxy-D-glucose; UDP-N-acetyl-D-mannosaminouronate; dTDP-D-fucose; dTDP-4-oxo-6-deoxy-D-glucose; dTDP-3-oxo-6-deoxy-D-glucose; dTDP-3-amino-3,6-dideoxy-D-glucose; UDP-N-acetyl-D-galactosaminuronic acid; CDP-4-dehydro-3,6-dideoxy-D-glucose epimer; CDP-ascarylose; UDP-2,3-diacetamido-2,3-dideoxy-alpha-D-glucuronate; UDP-2,3-diacetamido-2,3-dideoxy-alpha-D-mannuronate; UDP-2-acetamido-2,6-dideoxy-beta-L-arabino-hexos-4-ulose; dTDP-3-amino-3,6-dideoxy-alpha-D-galactopyranose; dTDP-3-dehydro-6-deoxy-alpha-D-galactopyranose; UDP-4-amino-4,6-dideoxy-N-acetyl-beta-L-altrosamine; UDP-2,4-bis(acetamido)-2,4,6-trideoxy-beta-L-altropyranose; 2,4-Bis(acetamido)-2,4,6-trideoxy-beta-L-altropyranose; Pseudaminic acid; CMP-pseudaminic acid; dTDP-3-acetamido-3,6-dideoxy-alpha-D-galactopyranose; UDP-2-acetamido-3-amino-2,3-dideoxy-alpha-D-glucuronate; UDP-2-acetamido-2-deoxy-alpha-D-ribo-hex-3-uluronate; dTDP-4-acetamido-4,6-dideoxy-alpha-D-galactose; GDP-4-dehydro-3,6-dideoxy-alpha-D-mannose; GDP-beta-L-colitose; GDP-4-amino-4,6-dideoxy-alpha-D-mannose; GDP-4-acetamido-4,6-dideoxy-alpha-D-mannose; dTDP-alpha-D-fucofuranose; UDP-2-acetamido-2,6-dideoxy-beta-L-talose; UDP-2-acetamido-2,6-dideoxy-beta-L-lyxo-4-hexulose; UDP-N-acetyl-beta-L-fucosamine; UDP-2-acetamido-2-deoxy-alpha-D-galacturonamide; UDP-2,3-dideoxy-2-acetamido-3-acetamidino-alpha-D-mannuronic acid; UDP-2-acetamido-4-(D-alanylamino)-2,4,6-trideoxy-alpha-D-glucopyranose; UDP-2-acetamido-4-(D-alanylamino)-2,4,6-trideoxy-alpha-D-mannopyranose; 2-Acetamido-4-(D-alanylamino)-2,4,6-trideoxy-D-mannopyranose; 5-N-Acetyl-7-N-(D-alanyl)-legionaminic acid; CMP-5-N-acetyl-7-N-(D-alanyl)-legionaminic acid; UDP-2,4-diacetamido-2,4,6-trideoxy-beta-L-idose; UDP-2,4-diacetamido-2,4,6-trideoxy-beta-L-gulose; 2,4-Diacetamido-2,4,6-trideoxy-beta-L-gulose; 5,7-Diacetamido-3,5,7,9-tetradeoxy-L-glycero-D-galacto-non-2-ulosonic acid; CMP-5,7-diacetamido-3,5,7,9-tetradeoxy-L-glycero-D-galacto-non-2-ulosonic acid; dTDP-3-acetamido-3,6-dideoxy-alpha-D-glucose; UDP-2-acetamido-2,6-dideoxy-beta-L-mannose; UDP-2-acetamido-2,6-dideoxy-beta-L-glucose; UDP-2-acetamido-2,6-dideoxy-alpha-D-galactose; UDP-2-acetamido-2,6-dideoxy-alpha-D-glucose; UDP-2,6-dideoxy-2-acetamidino-beta-L-galactose; UDP-4-amino-4,6-dideoxy-N-acetyl-beta-L-idosamine; GDP-N-formyl-alpha-D-perosamine; UDP-2-acetamido-4-amino-2,4,6-trideoxy-D-galactose; UDP-2-acetamido-2-deoxy-L-altruronic acid

Modules complete in this genome
- dTDP-L-Rha biosynthesis, Glc-1P => dTDP-L-Rha (M00793)
- UDP-L-FucNAc biosynthesis, UDP-GlcNAc => UDP-L-FucNAc (M00923)

Related pathways
- Amino sugar and nucleotide sugar metabolism
